One subsystem of AGORA2 Rothia mucilaginosa DY 18, a genome-scale metabolic model of Rothia mucilaginosa DY 18, version 2.01: 11 reactions and 10 genes.

reaction | equation | compartment | EC | gene rule | PMID
acyl-carrier protein synthase | apoprotein + Coenzyme A → acyl carrier protein + proton + adenosine 3,5-bismonophosphate(4-) | cytosol | 2.7.8.7 | g.2950.peg.1259 | -
pantothenate synthase | beta-alanine + ATP + (R)-Pantoate → AMP + proton + (R)-Pantothenate + Diphosphate | cytosol | 6.3.2.1 | 680646.3.138.peg | -
Pantothenate Kinase | ATP + (R)-Pantothenate → D-4-Phosphopantothenate + ADP + proton | cytosol | 2.7.1.33 | 680646.3.444_7.peg | -
Phosphopantothenate-Cysteine Ligase | D-4-Phosphopantothenate + ATP + L-cysteine → N-((R)-4-Phosphopantothenoyl)-L-cysteine + AMP + proton + Diphosphate | cytosol | 6.3.2.-, 6.3.2.5 | 680646.3.peg.863 | -
Phosphopantothenoylcysteine Decarboxylase | N-((R)-4-Phosphopantothenoyl)-L-cysteine + proton → Carbon dioxide + Pantetheine 4-phosphate | cytosol | 4.1.1.36 | 680646.3.863.peg | -
Phosphopantetheine Adenylyltransferase (Ec 2.7.7.3) | ATP + proton + Pantetheine 4-phosphate → Dephospho-CoA + Diphosphate | cytosol | - | 680646.3.1088_16.peg or 680646.3.708_15.peg | -
Dephospho Coenzyme A Kinase | ATP + Dephospho-CoA → ADP + Coenzyme A + proton | cytosol | 2.7.1.24 | 680646.3.1000_12.peg | -
ATP:Pantothenate 4-Phosphotransferase | ATP + pantetheine ⇌ ADP + proton + Pantetheine 4-phosphate | cytosol | 2.7.1.33 | 680646.3.444_7.peg | -
(R)-4-Phosphopantothenate:L-Cysteine Ligase Ec:6.3.2.5 | D-4-Phosphopantothenate + CTP + L-cysteine → N-((R)-4-Phosphopantothenoyl)-L-cysteine + CMP + proton + Diphosphate | cytosol | 6.3.2.5 | 680646.3.863.peg | -
2 dehydropantoate formaldehyde lyase 3 methyl 2 oxobutanoate forming | 2-Dehydropantoate ⇌ 3-methyl-2-oxobutanoate + formaldehyde | cytosol | - | g.2950.peg.12 | -
3-methyl-2-oxobutanoate hydroxymethyltransferase | 3-methyl-2-oxobutanoate + Water + 5,10-Methylenetetrahydrofolate → 2-Dehydropantoate + 5,6,7,8-Tetrahydrofolate | cytosol | 2.1.2.11 | 680646.3.1152.peg | -

Genes: g.2950.peg.12, g.2950.peg.1259, 680646.3.1000_12.peg, 680646.3.1152.peg, 680646.3.138.peg, 680646.3.444_7.peg, 680646.3.863.peg, 680646.3.peg.863, 680646.3.1088_16.peg, 680646.3.708_15.peg

Subsystem: CoA synthesis